Lactobacillus salivarius strain NCIMB8816 (Tjmoutinho/Lactobacillus): Naphthalene degradation
Organism: Ligilactobacillus salivarius
7 reactions and 3 genes.
The model file names no subsystems; reactions are grouped by the subsystem or pathway that their identifiers have in BiGG, VMH, KEGG or MetaCyc, so a group may be only a fragment of its pathway.

reaction | equation | compartment | EC | gene rule | PMID
rxn04723_c: rxn04723 | H2O + NAD + 3-Methylsalicylaldehyde <=> NADH + 2 H+ + 3-Methylsalicylate | cytosol | 1.2.1.- | 1624__SBML_DOT/SBML_DOT__peg_._1107 | -
rxn04736_c: (2-naphthyl)methanol:NAD+ oxidoreductase | NAD + (2-Naphthyl)methanol <=> NADH + H+ + 2-Naphthaldehyde | cytosol | 1.1.1.1 | 1624__SBML_DOT/SBML_DOT__peg_._624 or 1624__SBML_DOT/SBML_DOT__peg_._899 | -
rxn04737_c: rxn04737 | H2O + NAD + 2-Naphthaldehyde <=> NADH + 2 H+ + 2-Naphthoic acid | cytosol | 1.2.1.- | 1624__SBML_DOT/SBML_DOT__peg_._1107 | -
rxn02107_c: salicylaldehyde:NAD+ oxidoreductase | H2O + NAD + Salicylaldehyde <=> NADH + 2 H+ + SALC | cytosol | 1.2.1.-, 1.2.1.65 | 1624__SBML_DOT/SBML_DOT__peg_._1107 | -
rxn04726_c: 1-hydroxymethylnaphthalene:NAD+ oxidoreductase | NAD + 1-Naphthalenemethanol <=> NADH + H+ + 1-Naphthaldehyde | cytosol | 1.1.1.1 | 1624__SBML_DOT/SBML_DOT__peg_._624 or 1624__SBML_DOT/SBML_DOT__peg_._899 | -
rxn04727_c: rxn04727 | H2O + NAD + 1-Naphthaldehyde <=> NADH + 2 H+ + 1-Naphthoic acid | cytosol | 1.2.1.- | 1624__SBML_DOT/SBML_DOT__peg_._1107 | -
rxn04744_c: rxn04744 | H2O + NAD + 4-Hydroxymethylsalicylaldehyde <=> NADH + 2 H+ + 4-Hydroxymethylsalicylate | cytosol | 1.2.1.- | 1624__SBML_DOT/SBML_DOT__peg_._1107 | -